Galactose metabolism in Propionibacterium acnes TypeIA2 P.acn17
Subsystem of Path2Models BMID000000141752, a genome-scale metabolic model of Propionibacterium acnes TypeIA2 P.acn17. It holds 14 reactions and 25 genes.
The model assigns no subsystems; reactions are grouped by the KEGG pathway of their KEGG reaction, so a group may be only a fragment of its pathway. Arrows are two-way because the pipeline did not curate directions.

- alpha-D-glucose 6-phosphate(2-) <=> alpha-D-glucose 1-phosphate(2-) in the intracellular. alpha-D-Glucose 1-phosphate 1,6-phosphomutase (EC 5.4.2.10, 5.4.2.2, 5.4.2.5, 5.4.2.6, 5.4.2.8), encoded by TIA2EST22_05490 or MetaCyc_GJTL_1084_MONOMER or MetaCyc_GJTL_1683_MONOMER or MetaCyc_GJTL_1758_MONOMER or MetaCyc_GJTL_2230_MONOMER.
- H(+) + diphosphate(3-) + UDP-D-glucose(2-) <=> H(+) + UTP (3-) + alpha-D-glucose 1-phosphate(2-) in the intracellular. UTP:alpha-D-glucose-1-phosphate uridylyltransferase (EC 2.7.7.9), encoded by TIA2EST22_02435 or MetaCyc_GJTL_473_MONOMER.
- alpha-D-galactose 1-phosphate(2-) + UDP-D-glucose(2-) <=> alpha-D-glucose 1-phosphate(2-) + UDP-alpha-D-galactose in the intracellular. UDP-glucose:alpha-D-galactose-1-phosphate uridylyltransferase (EC 2.7.7.12), no gene assigned.
- UDP-D-glucose(2-) <=> UDP-alpha-D-galactose in the intracellular. UDP-glucose 4-epimerase (EC 5.1.3.2), encoded by TIA2EST22_00330 or MetaCyc_GJTL_65_MONOMER.
- 2 H(+) + D-tagatose 1,6-bisphosphate + UDP <=> UTP (3-) + D-tagatofuranose 6-phosphate(2-) in the intracellular. UTP:D-Tagatose 6-phosphate 1-phosphotransferase (EC 2.7.1.11), encoded by TIA2EST22_00440 or TIA2EST22_00720 or TIA2EST22_11105.
- H(+) + D-tagatose 1,6-bisphosphate + ADP <=> ATP + D-tagatofuranose 6-phosphate(2-) in the intracellular. ATP:D-tagatose-6-phosphate 1-phosphotransferase (EC 2.7.1.11, 2.7.1.144, 2.7.1.145, 2.7.1.56), encoded by TIA2EST22_00440 or TIA2EST22_00720 or TIA2EST22_11105.
- 2 H(+) + D-tagatose 1,6-bisphosphate + CDP <=> CTP(3-) + D-tagatofuranose 6-phosphate(2-) in the intracellular. CTP:D-Tagatose 6-phosphate 1-phosphotransferase (EC 2.7.1.11), encoded by TIA2EST22_00440 or TIA2EST22_00720 or TIA2EST22_11105.
- 2 H(+) + D-tagatose 1,6-bisphosphate + IDP <=> ITP(3-) + D-tagatofuranose 6-phosphate(2-) in the intracellular. ITP:D-Tagatose 6-phosphate 1-phosphotransferase (EC 2.7.1.11), encoded by TIA2EST22_00440 or TIA2EST22_00720 or TIA2EST22_11105.
- H(+) + alpha-D-glucose 6-phosphate(2-) + ADP <=> ATP + alpha-D-glucose in the intracellular. ATP:alpha-D-glucose 6-phosphotransferase (EC 2.7.1.1, 2.7.1.2), encoded by TIA2EST22_03660 or TIA2EST22_10350.
- H2O + alpha-D-glucose 6-phosphate(2-) <=> phosphate + alpha-D-glucose in the intracellular. alpha-D-Glucose 6-phosphate phosphohydrolase (EC 3.1.3.9), encoded by TIA2EST22_03660 or TIA2EST22_10350.
- 2 H(+) + galactitol 1-phosphate + Protein histidine <=> galactitol + Protein N(pi)-phospho-L-histidine in the intracellular. Protein-N(pai)-phosphohistidine:sugar N(pai)-phosphotransferase (EC 2.7.1.69), encoded by TIA2EST22_00105 or TIA2EST22_00110 or TIA2EST22_00115 or TIA2EST22_01790 or TIA2EST22_01835 or TIA2EST22_01840.
- sucrose + H2O <=> beta-D-fructofuranose + D-glucopyranose in the intracellular. sucrose glucohydrolase (EC 3.2.1.10, 3.2.1.20, 3.2.1.26, 3.2.1.48), encoded by TIA2EST22_07995 or TIA2EST22_11550.
- H(+) + alpha-D-galactose 1-phosphate(2-) + ADP <=> ATP + D-galactopyranose in the intracellular. ATP:D-galactose 1-phosphotransferase (EC 2.7.1.6), encoded by TIA2EST22_10710 or TIA2EST22_11215.
- H2O + N-acetyl-D-galactosamine 6-phosphate <=> acetate + D-galactosamine 6-phosphate in the intracellular. N-acetyl-D-galactosamine 6-phosphate amidohydrolase (EC 3.5.1.25), encoded by MetaCyc_GJTL_467_MONOMER.

Genes: TIA2EST22_05490, MetaCyc_GJTL_1084_MONOMER, MetaCyc_GJTL_1683_MONOMER, MetaCyc_GJTL_1758_MONOMER, MetaCyc_GJTL_2230_MONOMER, TIA2EST22_03660, TIA2EST22_10350, TIA2EST22_02435, MetaCyc_GJTL_473_MONOMER, TIA2EST22_00105, TIA2EST22_00110, TIA2EST22_00115, TIA2EST22_01790, TIA2EST22_01835, TIA2EST22_01840, TIA2EST22_00440, TIA2EST22_00720, TIA2EST22_11105, TIA2EST22_07995, TIA2EST22_11550, TIA2EST22_00330, MetaCyc_GJTL_65_MONOMER, TIA2EST22_10710, TIA2EST22_11215, MetaCyc_GJTL_467_MONOMER